KBase model GCF_000024845.1: Valine, leucine and isoleucine biosynthesis
Organism: Rhodothermus marinus DSM 4252
8 reactions and 6 genes.
The model file names no subsystems; reactions are grouped by the subsystem or pathway that their identifiers have in BiGG, VMH, KEGG or MetaCyc, so a group may be only a fragment of its pathway.

1. acetyl-CoA:3-methyl-2-oxobutanoate C-acetyltransferase (thioester-hydrolysing, carboxymethyl-forming), EC 2.3.3.13, 4.1.3.12
   H2O + Acetyl-CoA + 3-Methyl-2-oxobutanoate → CoA + H+ + 2-Isopropylmalate  (cytosol)
   Genes: RMAR_RS03710

2. 2-Isopropylmalate hydro-lyase, EC 4.2.1.33
   2-Isopropylmalate ⇌ H2O + 2-Isopropylmaleate  (cytosol)
   Genes: RMAR_RS03720 or RMAR_RS03715 or (RMAR_RS03720 and RMAR_RS03715)

3. 3-Isopropylmalate hydro-lyase, EC 4.2.1.33
   3-Isopropylmalate ⇌ H2O + 2-Isopropylmaleate  (cytosol)
   Genes: RMAR_RS03720 or RMAR_RS03715 or (RMAR_RS03720 and RMAR_RS03715)

4. (S)-2-Aceto-2-hydroxybutanoate:NADP+ oxidoreductase (isomerizing), EC 1.1.1.86, 5.4.99.3
   2-Aceto-2-hydroxybutanoate ⇌ (R)-3-Hydroxy-3-methyl-2-oxopentanoate  (cytosol)
   Genes: RMAR_RS03700

5. (R)-2,3-Dihydroxy-3-methylpentanoate:NADP+ oxidoreductase (isomerizing), EC 1.1.1.86
   NADP + 2,3-Dihydroxy-3-methylvalerate ⇌ NADPH + H+ + (R)-3-Hydroxy-3-methyl-2-oxopentanoate  (cytosol)
   Genes: RMAR_RS03700

6. 3-Isopropylmalate:NAD+ oxidoreductase, EC 1.1.1.85
   NAD + 3-Isopropylmalate ⇌ NADH + H+ + 2-isopropyl-3-oxosuccinate  (cytosol)
   Genes: RMAR_RS03705

7. (R)-2,3-Dihydroxy-3-methylpentanoate hydro-lyase, EC 4.2.1.9
   2,3-Dihydroxy-3-methylvalerate → H2O + 3MOP  (cytosol)
   Genes: RMAR_RS01635

8. (R)-2,3-Dihydroxy-3-methylbutanoate:NADP+ oxidoreductase (isomerizing), EC 1.1.1.86
   NADP + 2,3-Dihydroxy-isovalerate ⇌ NADPH + H+ + 2-Oxo-3-hydroxyisovalerate  (cytosol)
   Genes: RMAR_RS03700